A KEGG organism pathway
Organism: Spiroplasma clarkii (Prokaryotes > Bacteria > Mycoplasmatota > Spiroplasma)
Derived from the reference map by orthology, which does not show that the pathway is active here.

[Reactions]
- Pyruvate => (S)-2-Acetolactate. (S)-2-Acetolactate + CO2 <=> 2 Pyruvate (R00226, EC 2.2.1.6). Catalysed by acetolactate synthase I/II/III large subunit: alsS (SCLARK_001796).
- 2-Oxobutanoate => (S)-2-Aceto-2-hydroxybutanoate. Pyruvate + 2-Oxobutanoate <=> (S)-2-Aceto-2-hydroxybutanoate + CO2 (R08648, EC 2.2.1.6). Catalysed by acetolactate synthase I/II/III large subunit: alsS.
- 2-Oxoglutarate => Succinyl-CoA. 2-Oxoglutarate + CoA + NAD+ <=> Succinyl-CoA + CO2 + NADH + H+ (R08549, EC 1.2.1.105). Catalysed by dihydrolipoyl dehydrogenase: pdhD (SCLARK_00330).
- 2-Oxoadipate => Glutaryl-CoA. 2-Oxoadipate + CoA + NAD+ <=> Glutaryl-CoA + CO2 + NADH + H+ (R01933, EC 1.2.1.-). Catalysed by dihydrolipoyl dehydrogenase: pdhD.
- Pyruvate => Acetyl-CoA. Pyruvate + CoA + NAD+ <=> Acetyl-CoA + CO2 + NADH + H+ (R00209, EC 1.2.1.104). Catalysed by pyruvate dehydrogenase E1 component subunit alpha: pdhA (SCLARK_00326); pyruvate dehydrogenase E1 component subunit beta: pdhB (SCLARK_00327); dihydrolipoyl dehydrogenase: pdhD.
- (S)-2-Acetolactate => (R)-Acetoin. (S)-2-Acetolactate <=> (R)-Acetoin + CO2 (R02948, EC 4.1.1.5). Catalysed by acetolactate decarboxylase: SCLARK_001795.
- 3-Methyl-2-oxobutanoic acid => 2-Methylpropanoyl-CoA. 3-Methyl-2-oxobutanoic acid + CoA + NAD+ <=> 2-Methylpropanoyl-CoA + CO2 + NADH + H+ (R01210, EC 1.2.1.25). Catalysed by dihydrolipoyl dehydrogenase: pdhD.
- (S)-3-Methyl-2-oxopentanoic acid => (S)-2-Methylbutanoyl-CoA. (S)-3-Methyl-2-oxopentanoic acid + CoA + NAD+ <=> (S)-2-Methylbutanoyl-CoA + CO2 + NADH + H+ (R03171, EC 1.2.1.25). Catalysed by dihydrolipoyl dehydrogenase: pdhD.
- 4-Methyl-2-oxopentanoate => 3-Methylbutanoyl-CoA. 4-Methyl-2-oxopentanoate + CoA + NAD+ <=> 3-Methylbutanoyl-CoA + CO2 + NADH + H+ (R01651, EC 1.2.1.25). Catalysed by dihydrolipoyl dehydrogenase: pdhD.

Name of this pathway: 2-Oxocarboxylic acid metabolism - Spiroplasma clarkii
KEGG pathway scla01210
Class: Pathway map
